KBase model GCF_000009845.1: Lysine biosynthesis
Organism: Onion yellows phytoplasma OY-M
5 reactions.
The model file names no subsystems; reactions are grouped by the subsystem or pathway that their identifiers have in BiGG, VMH, KEGG or MetaCyc, so a group may be only a fragment of its pathway.

1. rxn03012, EC 3.5.99.-
   L-2-Amino-6-oxopimelate -> H2O + H+ + tetrahydrodipicolinate  (cytosol)

2. 2,3,4,5-Tetrahydrodipicolinate:NADP+ oxidoreductase, EC 1.3.1.26
   NADPH + H+ + Dihydrodipicolinate -> NADP + tetrahydrodipicolinate  (cytosol)

3. UDP-N-acetylmuramoyl-L-alanyl-D-glutamate:(L)-meso-2,6-diaminoheptanedioate gamma-ligase (ADP-forming), EC 6.3.2.13
   ATP + meso-2,6-Diaminopimelate + UDP-N-acetylmuramoyl-L-alanyl-D-glutamate -> ADP + Phosphate + H+ + UDP-N-acetylmuramoyl-L-alanyl-D-gamma-glutamyl-meso-2-6-diaminopimelate  (cytosol)

4. UDP-N-acetylmuramoyl-L-alanyl-D-glutamyl-meso-2,6-diaminoheptanedioate:D-alanyl-D-alanine ligase(ADP-forming), EC 6.3.2.10, 6.3.2.15
   ATP + Ala-Ala + UDP-N-acetylmuramoyl-L-alanyl-D-gamma-glutamyl-meso-2-6-diaminopimelate -> ADP + Phosphate + H+ + UDP-N-acetylmuramoyl-L-alanyl-D-glutamyl-6-carboxy-L-lysyl-D-alanyl- D-alanine  (cytosol)

5. meso-2,6-diaminoheptanedioate carboxy-lyase (L-lysine-forming), EC 4.1.1.20
   H+ + meso-2,6-Diaminopimelate -> CO2 + L-Lysine  (cytosol)